Metabolic pathways - Paenibacillus albus (part 8 of 8)
KEGG pathway palb01100
Organism: Paenibacillus albus (Prokaryotes > Bacteria > Bacilli > Paenibacillus)
Projected from a reference pathway through KEGG orthologs, so not all of it need apply to this organism.

## Further reactions
* 4-Hydroxy-2-oxoglutarate <=> Glyoxylate. 4-Hydroxy-2-oxoglutarate <=> Pyruvate + Glyoxylate (R00470, EC 4.1.3.42). Catalysed by 2-dehydro-3-deoxyphosphogluconate aldolase / (4S)-4-hydroxy-2-oxoglutarate aldolase: EJC50_09785.
* L-Asparagine <=> L-Aspartate. ATP + L-Aspartate + L-Glutamine + H2O <=> AMP + Diphosphate + L-Asparagine + L-Glutamate (R00578, EC 6.3.5.4). Catalysed by asparagine synthase (glutamine-hydrolysing): asnB (EJC50_23560).
* ITP <=> IMP. ITP + H2O <=> IMP + Diphosphate (R00720, EC 3.6.1.66). Catalysed by XTP/dITP diphosphohydrolase: rdgB.
* ITP <=> IDP. ATP + IDP <=> ADP + ITP (R00722, EC 2.7.4.6). Catalysed by nucleoside-diphosphate kinase: EJC50_14435, EJC50_27425.
* D-Sorbitol <=> D-Fructose. D-Sorbitol + NAD+ <=> D-Fructose + NADH + H+ (R00875, EC 1.1.1.14). Catalysed by L-iditol 2-dehydrogenase: EJC50_00185, EJC50_17675, EJC50_19490, EJC50_19985.
* D-Ribose <=> D-Ribose 5-phosphate. ATP + D-Ribose <=> ADP + D-Ribose 5-phosphate (R01051, EC 2.7.1.15). Catalysed by ribokinase: rbsK (EJC50_12085), EJC50_22550, EJC50_27685.
* ADP-ribose <=> D-Ribose 5-phosphate. ADP-ribose + H2O <=> AMP + D-Ribose 5-phosphate (R01054, EC 3.6.1.13, 3.6.1.-). Catalysed by ADP-ribose diphosphatase: EJC50_14055.
* O-Acetyl-L-homoserine <=> L-Homocysteine. O-Acetyl-L-homoserine + Hydrogen sulfide <=> L-Homocysteine + Acetate (R01287, EC 2.5.1.49). Catalysed by O-acetylhomoserine (thiol)-lyase: EJC50_17445.
* 2-Oxosuccinamate <=> Oxaloacetate. 2-Oxosuccinamate + H2O <=> Oxaloacetate + Ammonia (R00348, EC 3.5.1.3). Catalysed by omega-amidase: EJC50_21995.
* Acyl-[acyl-carrier protein] <=> trans-2,3-Dehydroacyl-[acyl-carrier protein]. Acyl-[acyl-carrier protein] + NADP+ <=> trans-2,3-Dehydroacyl-[acyl-carrier protein] + NADPH + H+ (R01404, EC 1.3.1.10). Catalysed by enoyl-[acyl-carrier protein] reductase I: fabI.
* 5-Methylcytosine <=> Thymine. 5-Methylcytosine + H2O <=> Thymine + Ammonia (R01411, EC 3.5.4.1). Catalysed by cytosine/creatinine deaminase: EJC50_00020.
* 1,4-beta-D-Xylan <=> D-Xylose. D-Xylose + 1,4-beta-D-Xylan <=> 1,4-beta-D-Xylan + H2O (R01433, EC 3.2.1.37). Catalysed by xylan 1,4-beta-xylosidase: EJC50_28190.
* D-Xylonate <=> 2-Dehydro-3-deoxy-D-xylonate. D-Xylonate <=> 2-Dehydro-3-deoxy-D-xylonate + H2O (R02429, EC 4.2.1.82). Catalysed by xylonate dehydratase: EJC50_17905.
* D-Xylose <=> D-Xylulose (R01432, EC 5.3.1.5). Catalysed by xylose isomerase: xylA.
* D-Xylose <=> Xylitol. Xylitol + Oxygen <=> D-Xylose + Hydrogen peroxide (R07152, EC 1.1.3.41). Catalysed by alditol oxidase: EJC50_27860.
* Cob(I)alamin <=> Cobamide coenzyme. ATP + Cob(I)alamin <=> Triphosphate + Cobamide coenzyme (R01492, EC 2.5.1.17). Catalysed by cob(I)alamin adenosyltransferase: EJC50_26435.
* Deoxycytidine <=> dCMP. dCMP + H2O <=> Deoxycytidine + Orthophosphate (R01664, EC 3.1.3.5, 3.1.3.89, 3.1.3.-). Catalysed by 5'-nucleotidase: EJC50_29920; 2',3'-cyclic-nucleotide 2'-phosphodiesterase / 3'-nucleotidase / 5'-nucleotidase: EJC50_11055; 5'-deoxynucleotidase: EJC50_25685; pyrimidine 5'-nucleotidase: EJC50_27580.
* Butanoic acid <=> Butanoyl-CoA. Butanoyl-CoA + Acetate <=> Butanoic acid + Acetyl-CoA (R01179, EC 2.8.3.8). Catalysed by acetate CoA/acetoacetate CoA-transferase alpha subunit: EJC50_16280; acetate CoA/acetoacetate CoA-transferase beta subunit: EJC50_16285.
* (R)-S-Lactoylglutathione <=> (R)-Lactate. (R)-S-Lactoylglutathione + H2O <=> Glutathione + (R)-Lactate (R01736, EC 3.1.2.6). Catalysed by hydroxyacylglutathione hydrolase: EJC50_02745, EJC50_10500.
* 2-Keto-D-gluconic acid <=> D-Gluconic acid. D-Gluconic acid + FAD <=> 2-Keto-D-gluconic acid + FADH2 (R01741, EC 1.1.99.3). Catalysed by gluconate 2-dehydrogenase alpha chain: EJC50_10110; gluconate 2-dehydrogenase gamma chain: EJC50_10115.
* O-Acetyl-L-homoserine <=> L-Homoserine. Acetyl-CoA + L-Homoserine <=> CoA + O-Acetyl-L-homoserine (R01776, EC 2.3.1.31). Catalysed by homoserine O-succinyltransferase/O-acetyltransferase: metA.
* O-Acetyl-L-homoserine <=> L-Homocysteine. O-Acetyl-L-homoserine + Thiosulfate + Thioredoxin + H+ <=> L-Homocysteine + Sulfite + Thioredoxin disulfide + Acetate (R02026). Catalysed by cystathionine gamma-synthase: EJC50_11180; O-acetylhomoserine (thiol)-lyase: EJC50_17445.
* Imidazole-4-acetaldehyde <=> Imidazole-4-acetate. Imidazole-4-acetaldehyde + NAD+ + H2O <=> Imidazole-4-acetate + NADH + H+ (R04065, EC 1.2.1.3). Catalysed by aldehyde dehydrogenase (NAD+): EJC50_17585.
* N-Methylhistamine <=> Methylimidazole acetaldehyde. N-Methylhistamine + H2O + Oxygen <=> Methylimidazole acetaldehyde + Ammonia + Hydrogen peroxide (R04674, EC 1.4.3.4). Catalysed by monoamine oxidase: EJC50_24905.
* (S)-Lactaldehyde <=> Methylglyoxal. (S)-Lactaldehyde + NADP+ <=> Methylglyoxal + NADPH + H+ (R02260, EC 1.1.1.283). Catalysed by methylglyoxal/glyoxal reductase: EJC50_04595.
* Nicotinamide-beta-riboside <=> Nicotinamide. Nicotinamide-beta-riboside + Orthophosphate <=> Nicotinamide + alpha-D-Ribose 1-phosphate (R02294, EC 2.4.2.1). Catalysed by purine-nucleoside phosphorylase: EJC50_14100.
* Nicotinamide-beta-riboside <=> Nicotinamide D-ribonucleotide. Nicotinamide D-ribonucleotide + H2O <=> Nicotinamide-beta-riboside + Orthophosphate (R02323, EC 3.1.3.5). Catalysed by 5'-nucleotidase: EJC50_29920; 2',3'-cyclic-nucleotide 2'-phosphodiesterase / 3'-nucleotidase / 5'-nucleotidase: EJC50_11055.
* Nicotinamide D-ribonucleotide <=> NAD+. ATP + Nicotinamide D-ribonucleotide <=> Diphosphate + NAD+ (R00137, EC 2.7.7.18). Catalysed by nicotinate-nucleotide adenylyltransferase: EJC50_12495.
* L-Rhamnose <=> L-Rhamnulose (R02437, EC 5.3.1.14). Catalysed by L-rhamnose isomerase: rhaA (EJC50_24495).
* L-Rhamnulose <=> L-Rhamnulose 1-phosphate. ATP + L-Rhamnulose <=> ADP + L-Rhamnulose 1-phosphate (R03014, EC 2.7.1.5). Catalysed by rhamnulokinase: rhaB.
* L-Rhamnonate <=> 2-Dehydro-3-deoxy-L-rhamnonate. L-Rhamnonate <=> 2-Dehydro-3-deoxy-L-rhamnonate + H2O (R03774, EC 4.2.1.90). Catalysed by L-rhamnonate dehydratase: EJC50_00195.
* Deoxycytidine <=> Deoxyuridine. Deoxycytidine + H2O <=> Deoxyuridine + Ammonia (R02485, EC 3.5.4.5). Catalysed by cytidine deaminase: cdd.
* Deoxyuridine <=> dUMP. ATP + Deoxyuridine <=> ADP + dUMP (R02099, EC 2.7.1.21). Catalysed by thymidine kinase: EJC50_18720.
* Deoxyuridine <=> dUMP. dUMP + H2O <=> Deoxyuridine + Orthophosphate (R02102, EC 3.1.3.5, 3.1.3.89, 3.1.3.-). Catalysed by 5'-nucleotidase: EJC50_29920; 2',3'-cyclic-nucleotide 2'-phosphodiesterase / 3'-nucleotidase / 5'-nucleotidase: EJC50_11055; 5'-deoxynucleotidase: EJC50_25685; pyrimidine 5'-nucleotidase: EJC50_27580.
* Deoxyuridine <=> Uracil. Deoxyuridine + Orthophosphate <=> Uracil + 2-Deoxy-D-ribose 1-phosphate (R02484, EC 2.4.2.2, 2.4.2.3, 2.4.2.1). Catalysed by pyrimidine-nucleoside phosphorylase: EJC50_14110; uridine phosphorylase: EJC50_09525; purine-nucleoside phosphorylase: EJC50_14100.
* (R)-S-Lactoylglutathione <=> Methylglyoxal. (R)-S-Lactoylglutathione <=> Glutathione + Methylglyoxal (R02530, EC 4.4.1.5). Catalysed by lactoylglutathione lyase: EJC50_04175, EJC50_16225, EJC50_17210, EJC50_19955, EJC50_20250, EJC50_24015, EJC50_27135.
* beta-D-Fructose 6-phosphate <=> alpha-D-Glucose 6-phosphate. alpha-D-Glucose 6-phosphate <=> beta-D-Fructose 6-phosphate (R02740, EC 5.3.1.9). Catalysed by glucose-6-phosphate isomerase: EJC50_27310.
* 2-Deoxy-D-ribose 1-phosphate <=> 2-Deoxy-D-ribose 5-phosphate (R02749, EC 5.4.2.7). Catalysed by phosphopentomutase: EJC50_14095.
* 2-Deoxy-D-ribose 5-phosphate <=> D-Glyceraldehyde 3-phosphate. 2-Deoxy-D-ribose 5-phosphate <=> D-Glyceraldehyde 3-phosphate + Acetaldehyde (R01066, EC 4.1.2.4). Catalysed by deoxyribose-phosphate aldolase: deoC (EJC50_08360).
* 2-Deoxy-D-ribose 5-phosphate <=> Deoxyribose. 2-Deoxy-D-ribose 5-phosphate + ADP <=> Deoxyribose + ATP (R02750, EC 2.7.1.15). Catalysed by ribokinase: rbsK, EJC50_22550, EJC50_27685.
* 3-Oxoacyl-[acyl-carrier protein] <=> (3R)-3-Hydroxyacyl-[acyl-carrier protein]. (3R)-3-Hydroxyacyl-[acyl-carrier protein] + NADP+ <=> 3-Oxoacyl-[acyl-carrier protein] + NADPH + H+ (R02767, EC 1.1.1.100). Catalysed by 3-oxoacyl-[acyl-carrier protein] reductase: EJC50_10890, EJC50_12390, fabG, EJC50_15485, EJC50_17900, EJC50_17950, EJC50_19245, EJC50_24775.
* (3R)-3-Hydroxyacyl-[acyl-carrier protein] <=> trans-2,3-Dehydroacyl-[acyl-carrier protein]. (3R)-3-Hydroxyacyl-[acyl-carrier protein] <=> trans-2,3-Dehydroacyl-[acyl-carrier protein] + H2O (R10208, EC 4.2.1.59). Catalysed by 3-hydroxyacyl-[acyl-carrier-protein] dehydratase: fabZ.
* UDP-N-acetylmuramoyl-L-alanine <=> UDP-N-acetylmuramoyl-L-alanyl-D-glutamate. ATP + UDP-N-acetylmuramoyl-L-alanine + D-Glutamate <=> ADP + Orthophosphate + UDP-N-acetylmuramoyl-L-alanyl-D-glutamate (R02783, EC 6.3.2.9). Catalysed by UDP-N-acetylmuramoylalanine--D-glutamate ligase: EJC50_13300.
* UDP-N-acetylmuramoyl-L-alanyl-gamma-D-glutamyl-L-lysine <=> UDPMurNAc(oyl-L-Ala-D-gamma-Glu-L-Lys-D-Ala-D-Ala). ATP + UDP-N-acetylmuramoyl-L-alanyl-gamma-D-glutamyl-L-lysine + D-Alanyl-D-alanine <=> ADP + Orthophosphate + UDPMurNAc(oyl-L-Ala-D-gamma-Glu-L-Lys-D-Ala-D-Ala) (R04573, EC 6.3.2.10). Catalysed by UDP-N-acetylmuramoyl-tripeptide--D-alanyl-D-alanine ligase: EJC50_13290.
* UDPMurNAc(oyl-L-Ala-D-gamma-Glu-L-Lys-D-Ala-D-Ala) <=> MurAc(oyl-L-Ala-D-gamma-Glu-L-Lys-D-Ala-D-Ala)-diphospho-undecaprenol. UDPMurNAc(oyl-L-Ala-D-gamma-Glu-L-Lys-D-Ala-D-Ala) + di-trans,poly-cis-Undecaprenyl phosphate <=> UMP + MurAc(oyl-L-Ala-D-gamma-Glu-L-Lys-D-Ala-D-Ala)-diphospho-undecaprenol (R05629, EC 2.7.8.13). Catalysed by phospho-N-acetylmuramoyl-pentapeptide-transferase: EJC50_13295.
* MurAc(oyl-L-Ala-D-gamma-Glu-L-Lys-D-Ala-D-Ala)-diphospho-undecaprenol <=> Undecaprenyl-diphospho-N-acetylmuramoyl-(N-acetylglucosamine)-L-alanyl-gamma-D-glutamyl-L-lysyl-D-alanyl-D-alanine. MurAc(oyl-L-Ala-D-gamma-Glu-L-Lys-D-Ala-D-Ala)-diphospho-undecaprenol + UDP-N-acetyl-alpha-D-glucosamine <=> Undecaprenyl-diphospho-N-acetylmuramoyl-(N-acetylglucosamine)-L-alanyl-gamma-D-glutamyl-L-lysyl-D-alanyl-D-alanine + UDP (R05662, EC 2.4.1.227). Catalysed by UDP-N-acetylglucosamine--N-acetylmuramyl-(pentapeptide) pyrophosphoryl-undecaprenol N-acetylglucosamine transferase: murG, EJC50_28830.
* XTP <=> Xanthosine 5'-phosphate. XTP + H2O <=> Xanthosine 5'-phosphate + Diphosphate (R02720, EC 3.6.1.66). Catalysed by XTP/dITP diphosphohydrolase: rdgB.
* 5-Hydroxyindoleacetaldehyde <=> Serotonin. Serotonin + H2O + Oxygen <=> 5-Hydroxyindoleacetaldehyde + Ammonia + Hydrogen peroxide (R02908, EC 1.4.3.4). Catalysed by monoamine oxidase: EJC50_24905.
* Pantetheine <=> Pantetheine 4'-phosphate. ATP + Pantetheine <=> ADP + Pantetheine 4'-phosphate (R02971, EC 2.7.1.33). Catalysed by type III pantothenate kinase: EJC50_04035.
* UDP-N-acetylmuramoyl-L-alanine <=> UDP-N-acetylmuramate. ATP + UDP-N-acetylmuramate + L-Alanine <=> ADP + Orthophosphate + UDP-N-acetylmuramoyl-L-alanine (R03193, EC 6.3.2.8). Catalysed by UDP-N-acetylmuramate--alanine ligase: EJC50_23385.
* O-Acetyl-L-homoserine <=> L-Cystathionine. O-Acetyl-L-homoserine + L-Cysteine <=> L-Cystathionine + Acetate (R03217, EC 2.5.1.48). Catalysed by cystathionine gamma-synthase: EJC50_11180.
* 4-Trimethylammoniobutanal <=> 4-Trimethylammoniobutanoate. 4-Trimethylammoniobutanal + NAD+ + H2O <=> 4-Trimethylammoniobutanoate + NADH + H+ (R03283, EC 1.2.1.3). Catalysed by aldehyde dehydrogenase (NAD+): EJC50_17585.
* 2',3'-Cyclic AMP <=> 3'-AMP. 2',3'-Cyclic AMP + H2O <=> 3'-AMP (R03537, EC 3.1.4.16). Catalysed by 2',3'-cyclic-nucleotide 2'-phosphodiesterase / 3'-nucleotidase / 5'-nucleotidase: EJC50_11055; 2',3'-cyclic-nucleotide 2'-phosphodiesterase: EJC50_15540.
* 3'-AMP <=> Adenosine. 3'-AMP + H2O <=> Adenosine + Orthophosphate (R01562, EC 3.1.3.6). Catalysed by 2',3'-cyclic-nucleotide 2'-phosphodiesterase / 3'-nucleotidase / 5'-nucleotidase: EJC50_11055.
* 2',3'-Cyclic UMP <=> 3'-UMP. 2',3'-Cyclic UMP + H2O <=> 3'-UMP (R03538, EC 3.1.4.16). Catalysed by 2',3'-cyclic-nucleotide 2'-phosphodiesterase / 3'-nucleotidase / 5'-nucleotidase: EJC50_11055; 2',3'-cyclic-nucleotide 2'-phosphodiesterase: EJC50_15540.
* 3'-UMP <=> Uridine. 3'-UMP + H2O <=> Uridine + Orthophosphate (R01877, EC 3.1.3.6). Catalysed by 2',3'-cyclic-nucleotide 2'-phosphodiesterase / 3'-nucleotidase / 5'-nucleotidase: EJC50_11055.
* Carbamate <=> Carbamoyl phosphate. ATP + Carbamate <=> ADP + Carbamoyl phosphate (R01395, EC 6.3.5.5). Catalysed by carbamoyl-phosphate synthase large subunit: EJC50_01555, EJC50_13475; carbamoyl-phosphate synthase small subunit: EJC50_13470.
* D-Allose 6-phosphate <=> D-Allulose 6-phosphate (R09030, EC 5.3.1.6). Catalysed by ribose 5-phosphate isomerase B: rpiB.
* L-Selenocysteine <=> L-Alanine + Hydrogen selenide. L-Selenocysteine + Reduced acceptor <=> Hydrogen selenide + L-Alanine + Acceptor (R03599, EC 4.4.1.16). Catalysed by cysteine desulfurase / selenocysteine lyase: EJC50_11465.
* Hydrogen selenide <=> Selenophosphoric acid. ATP + Hydrogen selenide + H2O <=> AMP + Selenophosphoric acid + Orthophosphate (R03595, EC 2.7.9.3). Catalysed by selenide, water dikinase: selD (EJC50_16090).
* Selenophosphoric acid <=> L-Selenocysteinyl-tRNA(Sec). L-Seryl-tRNA(Sec) + Selenophosphoric acid <=> L-Selenocysteinyl-tRNA(Sec) + Orthophosphate (R08219, EC 2.9.1.1). Catalysed by L-seryl-tRNA(Ser) seleniumtransferase: EJC50_05445.
* Glutaminyl-tRNA <=> L-Glutamine. ATP + L-Glutamine + tRNA(Gln) <=> AMP + Diphosphate + Glutaminyl-tRNA (R03652, EC 6.1.1.18). Catalysed by glutaminyl-tRNA synthetase: EJC50_02385, EJC50_16770.
* Aminoacetone <=> Methylglyoxal. Aminoacetone + H2O + Oxygen <=> Methylglyoxal + Ammonia + Hydrogen peroxide (R02529, EC 1.4.3.21, 1.4.3.4). Catalysed by monoamine oxidase: EJC50_24905; primary-amine oxidase: EJC50_22495.
* Phylloquinone <=> Phylloquinol. Phylloquinone + NADH + H+ <=> Phylloquinol + NAD+ (R03816, EC 1.6.5.2). Catalysed by NAD(P)H dehydrogenase (quinone): EJC50_11345; NAD(P)H dehydrogenase (quinone): EJC50_28245; NAD(P)H dehydrogenase (quinone): EJC50_02990.
* Glutaminyl-tRNA <=> L-Glutamyl-tRNA(Gln). Glutaminyl-tRNA + L-Glutamate + Orthophosphate + ADP <=> L-Glutamyl-tRNA(Gln) + L-Glutamine + ATP + H2O (R03905, EC 6.3.5.7). Catalysed by aspartyl-tRNA(Asn)/glutamyl-tRNA(Gln) amidotransferase subunit A: gatA (EJC50_28520); aspartyl-tRNA(Asn)/glutamyl-tRNA(Gln) amidotransferase subunit B: gatB (EJC50_28515); aspartyl-tRNA(Asn)/glutamyl-tRNA(Gln) amidotransferase subunit C: gatC (EJC50_28525).
* L-Glutamyl-tRNA(Gln) <=> L-Glutamate. ATP + L-Glutamate + tRNA(Gln) <=> AMP + Diphosphate + L-Glutamyl-tRNA(Gln) (R03651, EC 6.1.1.24). Catalysed by nondiscriminating glutamyl-tRNA synthetase: EJC50_01270.
* 2',3'-Cyclic CMP <=> 3'-CMP. 2',3'-Cyclic CMP + H2O <=> 3'-CMP (R03929, EC 3.1.4.16). Catalysed by 2',3'-cyclic-nucleotide 2'-phosphodiesterase / 3'-nucleotidase / 5'-nucleotidase: EJC50_11055; 2',3'-cyclic-nucleotide 2'-phosphodiesterase: EJC50_15540.
* 3'-CMP <=> Cytidine. 3'-CMP + H2O <=> Cytidine + Orthophosphate (R02370, EC 3.1.3.6). Catalysed by 2',3'-cyclic-nucleotide 2'-phosphodiesterase / 3'-nucleotidase / 5'-nucleotidase: EJC50_11055.
* 2-Aminoethylphosphonate <=> Phosphonoacetaldehyde. 2-Aminoethylphosphonate + Pyruvate <=> Phosphonoacetaldehyde + L-Alanine (R04152, EC 2.6.1.37). Catalysed by 2-aminoethylphosphonate-pyruvate transaminase: phnW (EJC50_24870).
* Globoside <=> alpha-D-Galactosyl-(1->4)-beta-D-galactosyl-(1->4)-beta-D-glucosyl-(1<->1)-ceramide. alpha-D-Galactosyl-(1->4)-beta-D-galactosyl-(1->4)-beta-D-glucosyl-(1<->1)-ceramide + N-Acetyl-D-galactosamine <=> Globoside + H2O (R04184, EC 3.2.1.52). Catalysed by hexosaminidase: EJC50_27665.
* alpha-D-Galactosyl-(1->4)-beta-D-galactosyl-(1->4)-beta-D-glucosyl-(1<->1)-ceramide <=> Lactosylceramide. alpha-D-Galactosyl-(1->4)-beta-D-galactosyl-(1->4)-beta-D-glucosyl-(1<->1)-ceramide + H2O <=> D-Galactose + Lactosylceramide (R03618, EC 3.2.1.22). Catalysed by alpha-galactosidase: EJC50_00465, EJC50_23645; alpha-galactosidase: EJC50_10230, EJC50_16450, EJC50_18665, EJC50_19385, EJC50_23705, EJC50_26835, EJC50_28165.
* 2-Methylbut-2-enoyl-CoA <=> (S)-2-Methylbutanoyl-CoA. (S)-2-Methylbutanoyl-CoA + Acceptor <=> 2-Methylbut-2-enoyl-CoA + Reduced acceptor (R03172, EC 1.3.8.1). Catalysed by butyryl-CoA dehydrogenase: EJC50_08495.
* N-Acetyl-D-galactosaminyl-(N-acetylneuraminyl)-D-galactosyl-D-glucosylceramide <=> GM3. N-Acetyl-D-galactosaminyl-(N-acetylneuraminyl)-D-galactosyl-D-glucosylceramide + H2O <=> GM3 + N-Acetyl-D-galactosamine (R04586, EC 3.2.1.52). Catalysed by hexosaminidase: EJC50_27665.
* Phenylpropanoate <=> cis-3-(Carboxy-ethyl)-3,5-cyclo-hexadiene-1,2-diol. Phenylpropanoate + Oxygen + NADH + H+ <=> cis-3-(Carboxy-ethyl)-3,5-cyclo-hexadiene-1,2-diol + NAD+ (R06782, EC 1.14.12.19). Catalysed by 3-phenylpropionate/trans-cinnamate dioxygenase ferredoxin component: EJC50_27800.
* 5-Hydroxyindoleacetaldehyde <=> 5-Hydroxyindoleacetate. 5-Hydroxyindoleacetaldehyde + NAD+ + H2O <=> 5-Hydroxyindoleacetate + H+ + NADH (R04903, EC 1.2.1.3). Catalysed by aldehyde dehydrogenase (NAD+): EJC50_17585.
* 5-Hydroxykynurenamine <=> 4,6-Dihydroxyquinoline. 5-Hydroxykynurenamine + H2O + Oxygen <=> 4,6-Dihydroxyquinoline + Ammonia + Hydrogen peroxide + H2O (R04908, EC 1.4.3.4). Catalysed by monoamine oxidase: EJC50_24905.
* L-Selenocysteine <=> L-Selenocystathionine. O-Phosphorylhomoserine + L-Selenocysteine <=> L-Selenocystathionine + Orthophosphate (R04944, EC 2.5.1.48). Catalysed by cystathionine gamma-synthase: EJC50_11180.
* L-Selenocystathionine <=> Selenohomocysteine. L-Selenocystathionine + H2O <=> Selenohomocysteine + Ammonia + Pyruvate (R04941, EC 4.4.1.13). Catalysed by cysteine-S-conjugate beta-lyase: EJC50_11185; cysteine-S-conjugate beta-lyase: EJC50_17000, EJC50_21095.
* Selenohomocysteine <=> L-Selenomethionine. Selenohomocysteine + 5-Methyltetrahydropteroyltri-L-glutamate <=> L-Selenomethionine + Tetrahydropteroyltri-L-glutamate (R09365, EC 2.1.1.13, 2.1.1.14). Catalysed by 5-methyltetrahydrofolate--homocysteine methyltransferase: metH; 5-methyltetrahydropteroyltriglutamate--homocysteine methyltransferase: metE; methionine synthase / methylenetetrahydrofolate reductase (NADH): EJC50_22155.
* L-Selenomethionine <=> Selenomethionyl-tRNA(Met). ATP + L-Selenomethionine + tRNA(Met) <=> AMP + Diphosphate + Selenomethionyl-tRNA(Met) (R04773, EC 6.1.1.10). Catalysed by methionyl-tRNA synthetase: metG (EJC50_13785).
* L-Selenocysteine <=> L-Selenocystathionine. O-Succinyl-L-homoserine + L-Selenocysteine <=> L-Selenocystathionine + Succinate (R04946, EC 2.5.1.48). Catalysed by cystathionine gamma-synthase: EJC50_11180.
* GA2 <=> Lactosylceramide. GA2 + H2O <=> Lactosylceramide + N-Acetyl-D-galactosamine (R03492, EC 3.2.1.52). Catalysed by hexosaminidase: EJC50_27665.
* 2',3'-Cyclic GMP <=> Guanosine 3'-phosphate. 2',3'-Cyclic GMP + H2O <=> Guanosine 3'-phosphate (R05135, EC 3.1.4.16). Catalysed by 2',3'-cyclic-nucleotide 2'-phosphodiesterase / 3'-nucleotidase / 5'-nucleotidase: EJC50_11055; 2',3'-cyclic-nucleotide 2'-phosphodiesterase: EJC50_15540.
* Guanosine 3'-phosphate <=> Guanosine. Guanosine 3'-phosphate + H2O <=> Guanosine + Orthophosphate (R02148, EC 3.1.3.6). Catalysed by 2',3'-cyclic-nucleotide 2'-phosphodiesterase / 3'-nucleotidase / 5'-nucleotidase: EJC50_11055.
* trans-3-Chloroacrylic acid <=> trans-3-Chloroallyl aldehyde. trans-3-Chloroallyl aldehyde + H2O <=> trans-3-Chloroacrylic acid + 2 H+ (R05237, EC 1.2.1.3). Catalysed by aldehyde dehydrogenase (NAD+): EJC50_17585.
* cis-3-Chloroacrylic acid <=> cis-3-Chloroallyl aldehyde. cis-3-Chloroallyl aldehyde + H2O <=> cis-3-Chloroacrylic acid + 2 H+ (R05238, EC 1.2.1.3). Catalysed by aldehyde dehydrogenase (NAD+): EJC50_17585.
* Chloroacetic acid <=> Chloroacetaldehyde. Chloroacetaldehyde + NAD+ + H2O <=> Chloroacetic acid + NADH + H+ (R05286, EC 1.2.1.3). Catalysed by aldehyde dehydrogenase (NAD+): EJC50_17585.
* Chloroacetic acid <=> Glycolate. Chloroacetic acid + H2O <=> Glycolate + Hydrochloric acid (R05287, EC 3.8.1.2). Catalysed by 2-haloacid dehalogenase: EJC50_17795.
* 4-Chlorocatechol <=> 5-Chloro-2-hydroxymuconic semialdehyde. 4-Chlorocatechol + Oxygen <=> 5-Chloro-2-hydroxymuconic semialdehyde (R05406, EC 1.13.11.2). Catalysed by catechol 2,3-dioxygenase: EJC50_00295.
* (R)-Lipoate <=> Lipoyl-AMP. ATP + (R)-Lipoate <=> Diphosphate + Lipoyl-AMP (R07770, EC 6.3.1.20). Catalysed by lipoate---protein ligase: EJC50_09275.
* 1D-chiro-Inositol <=> 1-Keto-D-chiro-inositol. 1D-chiro-Inositol + NAD+ <=> 1-Keto-D-chiro-inositol + NADH + H+ (R09951, EC 1.1.1.369). Catalysed by myo-inositol 2-dehydrogenase / D-chiro-inositol 1-dehydrogenase: iolG.
* 1-Keto-D-chiro-inositol <=> 2,4,6/3,5-Pentahydroxycyclohexanone (R09952, EC 5.3.99.11). Catalysed by 2-keto-myo-inositol isomerase: EJC50_00225.
* scyllo-Inositol <=> 2,4,6/3,5-Pentahydroxycyclohexanone. scyllo-Inositol + NADP+ <=> 2,4,6/3,5-Pentahydroxycyclohexanone + NADPH + H+ (R09954, EC 1.1.1.-). Catalysed by scyllo-inositol 2-dehydrogenase (NADP+): EJC50_11990.
* Linamarin <=> Acetone cyanohydrin. Linamarin + H2O <=> Acetone cyanohydrin + beta-D-Glucose (R10040, EC 3.2.1.21). Catalysed by beta-glucosidase: bglX; beta-glucosidase: EJC50_28145.
* (S)-2-Aminobutanoate <=> 2-Oxobutanoate. (S)-2-Aminobutanoate + 2-Oxoglutarate <=> 2-Oxobutanoate + L-Glutamate (R10991, EC 2.6.1.42). Catalysed by branched-chain amino acid aminotransferase: EJC50_04765, ilvE.
* (R)-Lipoate <=> Enzyme N6-(lipoyl)lysine. ATP + (R)-Lipoate + [Lipoyl-carrier protein]-L-lysine <=> Protein N6-(lipoyl)lysine + AMP + Diphosphate (R11143, EC 6.3.1.20). Catalysed by lipoate---protein ligase: EJC50_09275.
* Oxamate <=> Oxalate. Oxamate + H2O <=> Oxalate + Ammonia (R11617, EC 3.5.1.126). Catalysed by oxamate amidohydrolase: ggt (EJC50_00070).
* Acyl-[acyl-carrier protein] <=> Acyl phosphate. Acyl-[acyl-carrier protein] + Orthophosphate <=> Acyl phosphate + Acyl-carrier protein (R12240, EC 2.3.1.274). Catalysed by phosphate acyltransferase: plsX (EJC50_14960).
* (R)-Lipoate <=> Lipoylprotein. ATP + (R)-Lipoate + Glycine cleavage system H <=> Lipoylprotein + AMP + Diphosphate (R12433, EC 6.3.1.20). Catalysed by lipoate---protein ligase: EJC50_09275.
* Dihydrolipoate <=> Dihydrolipoyl-AMP. ATP + Dihydrolipoate <=> Dihydrolipoyl-AMP + Diphosphate (R12434). Catalysed by lipoate---protein ligase: EJC50_09275.
* Daidzin <=> Daidzein. Daidzin + H2O <=> Daidzein + beta-D-Glucose (R13051, EC 3.2.1.21). Catalysed by beta-glucosidase: bglX; beta-glucosidase: EJC50_28145.
* Acyl-[acyl-carrier protein] + Malonyl-[acyl-carrier protein] <=> 3-Oxoacyl-[acyl-carrier protein] + CO2 + Acyl-carrier protein (R02768, EC 2.3.1.179). Catalysed by 3-oxoacyl-[acyl-carrier-protein] synthase II: fabF.

## Other genes on the map
* atpB (EJC50_02115): ATP synthase F0 subunit [K02108]
* atpF (EJC50_02105): ATP synthase F0 subunit [K02109]
* EJC50_02095: F0F1 ATP synthase subunit alpha [K02111; EC 7.1.2.2, 7.2.2.1]
* atpD (EJC50_02085): F0F1 ATP synthase subunit beta [K02112; EC 7.1.2.2, 7.2.2.1]
* EJC50_02100: F0F1 ATP synthase subunit delta [K02113]
* EJC50_02080: F0F1 ATP synthase subunit epsilon [K02114]
* atpG (EJC50_02090): ATP synthase F1 subunit gamma [K02115]
* ctaD (EJC50_08845): cytochrome c oxidase subunit I [K02274; EC 7.1.1.9]
* coxB (EJC50_08840): cytochrome c oxidase subunit II [K02275; EC 7.1.1.9]
* EJC50_08850: cytochrome (ubi)quinol oxidase subunit III [K02276; EC 7.1.1.9]
* cyoC (EJC50_17750): cytochrome o ubiquinol oxidase subunit III [K02299]
* cyoC (EJC50_25155): cytochrome o ubiquinol oxidase subunit III [K02299]
* cyoD (EJC50_17755): cytochrome o ubiquinol oxidase subunit IV [K02300]
* cyoD (EJC50_25160): cytochrome o ubiquinol oxidase subunit IV [K02300]
* EJC50_23725: fucose isomerase [K02431; EC 5.1.3.29]
* EJC50_03040: glucosamine-6-phosphate deaminase [K02564; EC 3.5.99.6]
* EJC50_04750: glucosamine-6-phosphate deaminase [K02564; EC 3.5.99.6]
* nagB (EJC50_11700): glucosamine-6-phosphate deaminase [K02564; EC 3.5.99.6]
* EJC50_27550: glucosamine-6-phosphate deaminase [K02564; EC 3.5.99.6]
* EJC50_27690: hypothetical protein [K02564; EC 3.5.99.6]
* EJC50_05795: 2Fe-2S iron-sulfur cluster binding domain-containing protein [K02639]
* EJC50_22295: carboxypeptidase [K03693]
* EJC50_10960: NAD(P)/FAD-dependent oxidoreductase [K03885; EC 1.6.5.9]
* EJC50_20350: NAD(P)/FAD-dependent oxidoreductase [K03885; EC 1.6.5.9]
* EJC50_14530: ubiquinol-cytochrome c reductase iron-sulfur subunit [K03886; EC 7.1.1.8]
* EJC50_16085: hypothetical protein [K03886; EC 7.1.1.8]
* EJC50_14535: cytochrome b6 [K03887; EC 7.1.1.8]
* EJC50_14540: c-type cytochrome [K03888; EC 7.1.1.8]
* EJC50_19320: penicillin-binding protein 2 [K05515; EC 3.4.16.4]
* EJC50_04135: D-alanyl-D-alanine carboxypeptidase [K07258; EC 3.4.16.4]
* EJC50_14115: D-alanyl-D-alanine carboxypeptidase [K07258; EC 3.4.16.4]
* EJC50_14200: D-alanyl-D-alanine carboxypeptidase [K07258; EC 3.4.16.4]
* EJC50_20870: D-alanyl-D-alanine carboxypeptidase [K07258; EC 3.4.16.4]
* EJC50_08585: D-alanyl-D-alanine carboxypeptidase family protein [K07260; EC 3.4.17.14]
* EJC50_23995: D-alanyl-D-alanine carboxypeptidase family protein [K07260; EC 3.4.17.14]
* EJC50_17215: PBP1A family penicillin-binding protein [K12555; EC 2.4.99.28, 3.4.16.4]
* EJC50_19140: hypothetical protein [K21163]
* EJC50_16585: acid phosphatase [K21302; EC 3.1.3.64]
* EJC50_05020: PBP1A family penicillin-binding protein [K21464; EC 2.4.99.28, 3.4.16.4]
* EJC50_10840: penicillin-binding protein 2 [K21465]

## Modules complete in this genome
* Lysine biosynthesis, DAP dehydrogenase pathway, aspartate => lysine (M00526)
* Valine/isoleucine biosynthesis, pyruvate => valine / 2-oxobutanoate => isoleucine (M00019)
* Serine biosynthesis, glycerate-3P => serine (M00020)
* Cysteine biosynthesis, serine => cysteine (M00021)
* Shikimate pathway, phosphoenolpyruvate + erythrose-4P => chorismate (M00022)
* Riboflavin biosynthesis, plants and bacteria, GTP => riboflavin/FMN/FAD (M00125)
* Tetrahydrofolate biosynthesis, GTP => THF (M00126)
* C10-C20 isoprenoid biosynthesis, bacteria (M00364)
* Histidine biosynthesis, PRPP => histidine (M00026)
* Ornithine biosynthesis, glutamate => ornithine (M00028)
* Pyrimidine degradation, uracil => beta-alanine, thymine => 3-aminoisobutanoate (M00046)
* De novo purine biosynthesis, PRPP + glutamine => IMP (M00048)
* Adenine ribonucleotide biosynthesis, IMP => ADP,ATP (M00049)
* Guanine ribonucleotide biosynthesis, IMP => GDP,GTP (M00050)
* Deoxyribonucleotide biosynthesis, ADP/GDP/CDP/UDP => dATP/dGTP/dCTP/dUTP (M00053)
* Methionine salvage pathway (M00034)
* beta-Oxidation, acyl-CoA synthesis (M00086)
* Polyamine biosynthesis, arginine => agmatine => putrescine => spermidine (M00133)
* GABA biosynthesis, eukaryotes, putrescine => GABA (M00135)
* Formaldehyde assimilation, ribulose monophosphate pathway (M00345)
* Histidine degradation, histidine => N-formiminoglutamate => glutamate (M00045)
* Citrate cycle, second carbon oxidation, 2-oxoglutarate => oxaloacetate (M00011)
* Glycolysis, core module involving three-carbon compounds (M00002)
* Pentose phosphate pathway (Pentose phosphate cycle) (M00004)
* PRPP biosynthesis, ribose-5P => PRPP (M00005)
* Pentose phosphate pathway, oxidative phase, glucose-6P => ribulose-5P (M00006)
* Glycolysis (Embden-Meyerhof pathway), glucose => pyruvate (M00001)
* NAD biosynthesis, aspartate => quinolinate => NAD (M00115)
* Pantothenate biosynthesis, valine/L-aspartate => pantothenate (M00119)
* Pentose phosphate pathway, non-oxidative phase, fructose-6P => ribose-5P (M00007)
* Proline biosynthesis, glutamate => proline (M00015)
* Methionine biosynthesis, aspartate => homoserine => methionine (M00017)
* Threonine biosynthesis, aspartate => homoserine => threonine (M00018)
* Coenzyme A biosynthesis, pantothenate => CoA (M00120)
* C5 isoprenoid biosynthesis, non-mevalonate pathway (M00096)
* Assimilatory sulfate reduction, sulfate => H2S (M00176)
* Cytochrome bc1 complex respiratory unit (M00151)
* Cytochrome c oxidase, prokaryotes (M00155)
* UDP-Glc biosynthesis, Glc => UDP-Glc (M00549)
* Glycine cleavage system (M00621)
* Galactose degradation, Leloir pathway, galactose => alpha-D-glucose-1P (M00632)
* Assimilatory nitrate reduction, nitrate => ammonia (M00531)
* UDP-Gal biosynthesis, Gal => UDP-Gal (M00554)
* Isoleucine biosynthesis, threonine => 2-oxobutanoate => isoleucine (M00570)
* Galacturonate degradation, bacteria, galacturonate => pyruvate + glyceraldehyde-3P (M00631)
* F-type ATPase, prokaryotes and chloroplasts (M00157)
* Phosphate acetyltransferase-acetate kinase pathway, acetyl-CoA => acetate (M00579)
* Pentose phosphate pathway, archaea, fructose-6P => ribose-5P (M00580)
* Leucine biosynthesis, 2-oxoisovalerate => 2-oxoisocaproate (M00432)
* Fatty acid biosynthesis, initiation (M00082)
* Fatty acid biosynthesis, elongation (M00083)
* CAM (Crassulacean acid metabolism), dark (M00168)
* Phosphatidylethanolamine (PE) biosynthesis, PA => PS => PE (M00093)
* Arginine biosynthesis, ornithine => arginine (M00844)
* dTDP-L-Rha biosynthesis, Glc-1P => dTDP-L-Rha (M00793)
* Glycogen biosynthesis, glucose-1P => glycogen/starch (M00854)
* Lipoic acid biosynthesis, plants and bacteria, octanoyl-ACP => dihydrolipoyl-E2/H (M00881)
* Pyrimidine deoxyribonucleotide biosynthesis, UDP => dTTP (M00938)
* Proline degradation, proline => glutamate (M00970)
* Proline metabolism (M00972)
* Heme biosynthesis, bacteria, glutamyl-tRNA => coproporphyrin III => heme (M00926)
* Pyridoxal phosphate biosynthesis, R5P + glyceraldehyde-3P + glutamine => pyridoxal-P (M00916)
* Thiamine salvage pathway, HMP/HET => TMP (M00899)
* PreQ1 biosynthesis, GTP => 7-Aminomethyl-7-deazaguanine (M00988)
* UDP-GlcA/GalA biosynthesis, UDP-Glc => UDP-GlcA => UDP-GalA (M00999)
* UDP-ManNAcA biosynthesis, UDP-GlcNAc => UDP-ManNAcA (M01014)
* Methylcitrate cycle (M00982)
* GDP-Man biosynthesis, Fru-6P => GDP-Man (M01000)
